Amino sugar and nucleotide sugar metabolism in Acidithiobacillus caldus
Subsystem of Acidithiobacillus_caldus_ac_classic_2_SEED_model (wupeng1998/Acidithiobacillus-Ameehan), a genome-scale metabolic model of Acidithiobacillus caldus. It holds 6 reactions and 12 genes.
The model file names no subsystems; reactions are grouped by the subsystem or pathway that their identifiers have in BiGG, VMH, KEGG or MetaCyc, so a group may be only a fragment of its pathway.

1. UDP-N-acetylmuramate:NADP+ oxidoreductase (rxn02285_c0), EC 1.1.1.158, 1.3.1.98
   NADP + UDP-MurNAc <=> NADPH + H+ + UDP-N-acetylglucosamine enolpyruvate  (cytosol_0)
   Genes: fig|6666666.949559.peg.566

2. Phosphoenolpyruvate UDP N acetyl D glucosamine 1 carboxyvinyl transferase (rxn00461_c0), EC 2.5.1.7
   UDP-N-acetylglucosamine + Phosphoenolpyruvate <=> Phosphate + UDP-N-acetylglucosamine enolpyruvate  (cytosol_0)
   Genes: fig|6666666.949559.peg.1396

3. Acetyl-CoA:D-glucosamine-1-phosphate N-acetyltransferase (rxn03638_c0), EC 2.3.1.157
   Acetyl-CoA + D-Glucosamine1-phosphate => CoA + H+ + N-Acetyl-D-glucosamine1-phosphate  (cytosol_0)
   Genes: fig|6666666.949559.peg.986 and fig|6666666.949559.peg.986

4. UTP:N-acetyl-alpha-D-glucosamine-1-phosphate uridylyltransferase (rxn00293_c0), EC 2.7.7.23
   UTP + N-Acetyl-D-glucosamine1-phosphate <=> PPi + UDP-N-acetylglucosamine  (cytosol_0)
   Genes: (fig|6666666.949559.peg.986 and fig|6666666.949559.peg.986) or fig|6666666.949559.peg.1248

5. UDP-N-acetyl-D-glucosamine 4-epimerase (rxn00295_c0), EC 5.1.3.2, 5.1.3.7
   UDP-N-acetylglucosamine <=> UDP-N-acetyl-D-galactosamine  (cytosol_0)
   Genes: fig|6666666.949559.peg.1214 or fig|6666666.949559.peg.1217 or fig|6666666.949559.peg.1959 or fig|6666666.949559.peg.1212 or fig|6666666.949559.peg.1689 or fig|6666666.949559.peg.887 or fig|6666666.949559.peg.1216

6. D-Glucosamine 1-phosphate 1,6-phosphomutase (rxn01485_c0), EC 5.4.2.10
   D-Glucosamine1-phosphate <=> D-Glucosamine phosphate  (cytosol_0)
   Genes: fig|6666666.949559.peg.463

Genes: fig|6666666.949559.peg.1214, fig|6666666.949559.peg.1217, fig|6666666.949559.peg.1959, fig|6666666.949559.peg.1212, fig|6666666.949559.peg.1689, fig|6666666.949559.peg.887, fig|6666666.949559.peg.1216, fig|6666666.949559.peg.566, fig|6666666.949559.peg.1396, fig|6666666.949559.peg.986, fig|6666666.949559.peg.463, fig|6666666.949559.peg.1248